# 2-Oxocarboxylic acid metabolism - Arachis hypogaea (peanut)
KEGG pathway ahf01210
Organism: Arachis hypogaea (peanut) (Eukaryotes > Plants > Eudicots > Pea family)
Projected from a reference pathway through KEGG orthologs, so not all of it need apply to this organism.
Class: Pathway map

Valine/isoleucine biosynthesis, pyruvate => valine / 2-oxobutanoate => isoleucine (module M00019, complete in this genome):
Step 1: Pyruvate => (S)-2-Acetolactate. (S)-2-Acetolactate + CO2 <=> 2 Pyruvate (R00226, EC 2.2.1.6). Catalysed by acetolactate synthase I/II/III large subunit: 112708149, 112714609, 112772799, 112782285; acetolactate synthase I/III small subunit: 112734287, 112792118.
Step 2: (S)-2-Acetolactate <=> 3-Hydroxy-3-methyl-2-oxobutanoic acid (R05071, EC 1.1.1.86). Catalysed by ketol-acid reductoisomerase: 112707189, 112726657, 112737755, 112789883.
Step 3: 3-Hydroxy-3-methyl-2-oxobutanoic acid => (R)-2,3-Dihydroxy-3-methylbutanoate. (R)-2,3-Dihydroxy-3-methylbutanoate + NADP+ <=> 3-Hydroxy-3-methyl-2-oxobutanoic acid + NADPH + H+ (R04440, EC 1.1.1.86). Catalysed by ketol-acid reductoisomerase: 112707189, 112726657, 112737755, 112789883.
* Alternative to steps 2-3: (S)-2-Acetolactate => (R)-2,3-Dihydroxy-3-methylbutanoate. (R)-2,3-Dihydroxy-3-methylbutanoate + NADP+ <=> (S)-2-Acetolactate + NADPH + H+ (R04439, EC 1.1.1.86). Catalysed by ketol-acid reductoisomerase: 112707189, 112726657, 112737755, 112789883.
Step 4: (R)-2,3-Dihydroxy-3-methylbutanoate => 3-Methyl-2-oxobutanoic acid. (R)-2,3-Dihydroxy-3-methylbutanoate <=> 3-Methyl-2-oxobutanoic acid + H2O (R04441, EC 4.2.1.9). Catalysed by dihydroxy-acid dehydratase: 112741177, 112795867.
Step 5: 3-Methyl-2-oxobutanoic acid <=> L-Valine. L-Valine + 2-Oxoglutarate <=> 3-Methyl-2-oxobutanoic acid + L-Glutamate (R01214, EC 2.6.1.42). Catalysed by branched-chain amino acid aminotransferase: 112706394, 112728658, 112728659, 112729468, 112766219, 112791346, 112791347, 112791348, 112800455.
Step 6: New starting compound: 2-Oxobutanoate => (S)-2-Aceto-2-hydroxybutanoate. Pyruvate + 2-Oxobutanoate <=> (S)-2-Aceto-2-hydroxybutanoate + CO2 (R08648, EC 2.2.1.6). Catalysed by acetolactate synthase I/II/III large subunit: 112708149, 112714609, 112772799, 112782285; acetolactate synthase I/III small subunit: 112734287, 112792118.
Step 7: (S)-2-Aceto-2-hydroxybutanoate <=> (R)-3-Hydroxy-3-methyl-2-oxopentanoate (R05069, EC 1.1.1.86). Catalysed by ketol-acid reductoisomerase: 112707189, 112726657, 112737755, 112789883.
Step 8: (R)-3-Hydroxy-3-methyl-2-oxopentanoate => (R)-2,3-Dihydroxy-3-methylpentanoate. (R)-2,3-Dihydroxy-3-methylpentanoate + NADP+ <=> (R)-3-Hydroxy-3-methyl-2-oxopentanoate + NADPH + H+ (R05068, EC 1.1.1.86). Catalysed by ketol-acid reductoisomerase: 112707189, 112726657, 112737755, 112789883.
Step 9: (R)-2,3-Dihydroxy-3-methylpentanoate => (S)-3-Methyl-2-oxopentanoic acid. (R)-2,3-Dihydroxy-3-methylpentanoate <=> (S)-3-Methyl-2-oxopentanoic acid + H2O (R05070, EC 4.2.1.9). Catalysed by dihydroxy-acid dehydratase: 112741177, 112795867.
Step 10: (S)-3-Methyl-2-oxopentanoic acid <=> L-Isoleucine. L-Isoleucine + 2-Oxoglutarate <=> (S)-3-Methyl-2-oxopentanoic acid + L-Glutamate (R02199, EC 2.6.1.42). Catalysed by branched-chain amino acid aminotransferase: 112706394, 112728658, 112728659, 112729468, 112766219, 112791346, 112791347, 112791348, 112800455.

Citrate cycle, first carbon oxidation, oxaloacetate => 2-oxoglutarate (module M00010, complete in this genome):
Step 1: Oxaloacetate + Acetyl-CoA => Citrate. Citrate + CoA <=> Acetyl-CoA + H2O + Oxaloacetate (R00351, EC 2.3.3.1). Catalysed by citrate synthase: 112702017, 112703011, 112719781, 112765075, 112770988, 112795415.
Step 2: Citrate => Isocitrate. Citrate <=> cis-Aconitate + H2O (R01325, EC 4.2.1.3). Catalysed by aconitate hydratase: 112707003, 112737529, 112747696, 112771496, 112789603, 112800303. Then: Isocitrate <=> cis-Aconitate + H2O (R01900, EC 4.2.1.3). Catalysed by aconitate hydratase: 112707003, 112737529, 112747696, 112771496, 112789603, 112800303. Alternatively: Citrate <=> Isocitrate (R01324, EC 4.2.1.3). Catalysed by aconitate hydratase: 112707003, 112737529, 112747696, 112771496, 112789603, 112800303.
Step 3: Isocitrate => 2-Oxoglutarate. Isocitrate + NADP+ <=> Oxalosuccinate + NADPH + H+ (R01899, EC 1.1.1.42). Catalysed by isocitrate dehydrogenase: 112702582, 112703040, 112751403, 112764704, 112771957, 112801952. Then: Oxalosuccinate <=> 2-Oxoglutarate + CO2 (R00268, EC 1.1.1.42). Catalysed by isocitrate dehydrogenase: 112702582, 112703040, 112751403, 112764704, 112771957, 112801952. Alternatively: Isocitrate + NADP+ <=> 2-Oxoglutarate + CO2 + NADPH + H+ (R00267, EC 1.1.1.42). Catalysed by isocitrate dehydrogenase: 112702582, 112703040, 112751403, 112764704, 112771957, 112801952. Alternatively: Isocitrate + NAD+ <=> 2-Oxoglutarate + CO2 + NADH + H+ (R00709, EC 1.1.1.41). Catalysed by isocitrate dehydrogenase (NAD+): 112703026, 112709995, 112712808, 112712810, 112728964, 112747664, 112760462, 112765879, 112766266, 112772418, 112776788, 112777743, 112784123, 112797153, 112800273.

Ornithine biosynthesis, glutamate => ornithine (module M00028, complete in this genome):
Step 1: L-Glutamate => N-Acetyl-L-glutamate. Acetyl-CoA + L-Glutamate <=> CoA + N-Acetyl-L-glutamate (R00259, EC 2.3.1.1). Catalysed by glutamate N-acetyltransferase / amino-acid N-acetyltransferase: 112722484, 112727222, 112742028; amino-acid N-acetyltransferase: 112748268, 112800474.
Step 2: N-Acetyl-L-glutamate => N-Acetyl-L-glutamate 5-phosphate. ATP + N-Acetyl-L-glutamate <=> ADP + N-Acetyl-L-glutamate 5-phosphate (R02649, EC 2.7.2.8). Catalysed by acetylglutamate kinase: 112707800, 112770920.
Step 3: N-Acetyl-L-glutamate 5-phosphate => N-Acetyl-L-glutamate 5-semialdehyde. N-Acetyl-L-glutamate 5-semialdehyde + Orthophosphate + NADP+ <=> N-Acetyl-L-glutamate 5-phosphate + NADPH + H+ (R03443, EC 1.2.1.38). Catalysed by N-acetyl-gamma-glutamyl-phosphate reductase: 112715518, 112783197.
Step 4: N-Acetyl-L-glutamate 5-semialdehyde => N-Acetylornithine. N-Acetylornithine + 2-Oxoglutarate <=> N-Acetyl-L-glutamate 5-semialdehyde + L-Glutamate (R02283, EC 2.6.1.11). Catalysed by acetylornithine aminotransferase: 112710201, 112775433.
Step 5: N-Acetylornithine => L-Ornithine. N-Acetylornithine + H2O <=> Acetate + L-Ornithine (R00669, EC 3.5.1.14, 3.5.1.16). Catalysed by acetylornithine deacetylase: 112748065, 112800436; aminoacylase: 112715589, 112743741, 112797111. Alternatively: N-Acetylornithine + L-Glutamate <=> L-Ornithine + N-Acetyl-L-glutamate (R02282, EC 2.3.1.35). Catalysed by glutamate N-acetyltransferase / amino-acid N-acetyltransferase: 112722484, 112727222, 112742028.

Leucine biosynthesis, 2-oxoisovalerate => 2-oxoisocaproate (module M00432, complete in this genome):
Step 1: 3-Methyl-2-oxobutanoic acid + Acetyl-CoA => alpha-Isopropylmalate. alpha-Isopropylmalate + CoA <=> Acetyl-CoA + 3-Methyl-2-oxobutanoic acid + H2O (R01213, EC 2.3.3.13). Catalysed by 2-isopropylmalate synthase: 112712371, 112727533, 112727743, 112727745, 112775296, 112789690.
Step 2: alpha-Isopropylmalate => (2R,3S)-3-Isopropylmalate. alpha-Isopropylmalate <=> 2-Isopropylmaleate + H2O (R03968, EC 4.2.1.33). Catalysed by 3-isopropylmalate/(R)-2-methylmalate dehydratase large subunit: 112708188, 112711361, 112779389, 112782993; 3-isopropylmalate/(R)-2-methylmalate dehydratase small subunit: 112709797, 112775576. Then: (2R,3S)-3-Isopropylmalate <=> 2-Isopropylmaleate + H2O (R04001, EC 4.2.1.33). Catalysed by 3-isopropylmalate/(R)-2-methylmalate dehydratase large subunit: 112708188, 112711361, 112779389, 112782993; 3-isopropylmalate/(R)-2-methylmalate dehydratase small subunit: 112709797, 112775576.
Step 3: (2R,3S)-3-Isopropylmalate => 4-Methyl-2-oxopentanoate. (2R,3S)-3-Isopropylmalate + NAD+ <=> (2S)-2-Isopropyl-3-oxosuccinate + NADH + H+ (R04426, EC 1.1.1.85). Catalysed by 3-isopropylmalate dehydrogenase: 112703791, 112717958, 112730461, 112762461, 112770996. Then: 4-Methyl-2-oxopentanoate + CO2 <=> (2S)-2-Isopropyl-3-oxosuccinate (R01652). Non-enzymatic.

Isoleucine biosynthesis, pyruvate => 2-oxobutanoate (module M00535, partly present):
Step 1: Pyruvate => (R)-2-Methylmalate. Reaction R07399. No gene is listed for this step.
Step 2: (R)-2-Methylmalate => 2-Methylmaleate. (R)-2-Methylmalate <=> 2-Methylmaleate + H2O (R03896, EC 4.2.1.35). Catalysed by 3-isopropylmalate/(R)-2-methylmalate dehydratase large subunit: 112708188, 112711361, 112779389, 112782993; 3-isopropylmalate/(R)-2-methylmalate dehydratase small subunit: 112709797, 112775576.
Step 3: 2-Methylmaleate => D-erythro-3-Methylmalate. 2-Methylmaleate + H2O <=> D-erythro-3-Methylmalate (R03898, EC 4.2.1.35). Catalysed by 3-isopropylmalate/(R)-2-methylmalate dehydratase large subunit: 112708188, 112711361, 112779389, 112782993; 3-isopropylmalate/(R)-2-methylmalate dehydratase small subunit: 112709797, 112775576.
Step 4: D-erythro-3-Methylmalate => 2-Oxobutanoate. 2-Oxobutanoate + CO2 + NADH + H+ <=> D-erythro-3-Methylmalate + NAD+ (R00994, EC 1.1.1.85). Catalysed by 3-isopropylmalate dehydrogenase: 112703791, 112717958, 112730461, 112762461, 112770996.

Further reactions:
* L-Aspartate => 4-Phospho-L-aspartate. ATP + L-Aspartate <=> ADP + 4-Phospho-L-aspartate (R00480, EC 2.7.2.4). Catalysed by aspartate kinase: 112697116, 112709028, 112755014, 112771097.
* 4-Phospho-L-aspartate => L-Aspartate 4-semialdehyde. L-Aspartate 4-semialdehyde + Orthophosphate + NADP+ <=> 4-Phospho-L-aspartate + NADPH + H+ (R02291, EC 1.2.1.11). Catalysed by aspartate-semialdehyde dehydrogenase: 112734205, 112792044.
* 2-Oxoglutarate <=> L-Glutamate. L-Alanine + 2-Oxoglutarate <=> Pyruvate + L-Glutamate (R00258, EC 2.6.1.2). Catalysed by alanine transaminase: 112726668, 112735221; glutamate--glyoxylate aminotransferase: 112749967, 112801167.
* Links 2-Oxoglutarate + L-Phenylalanine and L-Glutamate + Phenylpyruvate. L-Phenylalanine + 2-Oxoglutarate <=> Phenylpyruvate + L-Glutamate (R00694, EC 2.6.1.1). Catalysed by aspartate aminotransferase, chloroplastic: 112697536, 112755759; aspartate aminotransferase, cytoplasmic: 112716157, 112783205; aspartate aminotransferase, mitochondrial: 112737780, 112789911, 112789912.
* Links 2-Oxoglutarate + L-Tyrosine and L-Glutamate + 3-(4-Hydroxyphenyl)pyruvate. L-Tyrosine + 2-Oxoglutarate <=> 3-(4-Hydroxyphenyl)pyruvate + L-Glutamate (R00734, EC 2.6.1.1). Catalysed by aspartate aminotransferase, chloroplastic: 112697536, 112755759; aspartate aminotransferase, cytoplasmic: 112716157, 112783205; aspartate aminotransferase, mitochondrial: 112737780, 112789911, 112789912.
* 2-Oxoglutarate => Succinyl-CoA. 2-Oxoglutarate + CoA + NAD+ <=> Succinyl-CoA + CO2 + NADH + H+ (R08549, EC 1.2.1.105). Catalysed by 2-oxoglutarate dehydrogenase E1 component: 112712294, 112744858, 112744859, 112776349, 112798147, 112798148; dihydrolipoyl dehydrogenase: 112703358, 112723153, 112723227, 112723240; 2-oxoglutarate dehydrogenase E2 component (dihydrolipoamide succinyltransferase): 112701941, 112720976, 112741227, 112751820, 112764089, 112795926.
* 2-Oxoadipate => Glutaryl-CoA. 2-Oxoadipate + CoA + NAD+ <=> Glutaryl-CoA + CO2 + NADH + H+ (R01933, EC 1.2.1.-). Catalysed by dihydrolipoyl dehydrogenase: 112703358, 112723153, 112723227, 112723240; 2-oxoglutarate dehydrogenase E2 component (dihydrolipoamide succinyltransferase): 112701941, 112720976, 112741227, 112751820, 112764089, 112795926.
* Pyruvate => Acetyl-CoA. Pyruvate + CoA + NAD+ <=> Acetyl-CoA + CO2 + NADH + H+ (R00209, EC 1.2.1.104). Catalysed by pyruvate dehydrogenase E1 component subunit alpha: 112695259, 112726596, 112733985, 112734444, 112750108, 112758560, 112791853, 112801018; pyruvate dehydrogenase E1 component subunit beta: 112710629, 112714326, 112734764, 112744078, 112776472, 112783023, 112792528, 112797447; dihydrolipoyl dehydrogenase: 112703358, 112723153, 112723227, 112723240; pyruvate dehydrogenase E2 component (dihydrolipoyllysine-residue acetyltransferase): 112710461, 112711538, 112712103, 112712551, 112775659, 112775662, 112775881, 112780004.
* 3-Methyl-2-oxobutanoic acid => 2-Methylpropanoyl-CoA. 3-Methyl-2-oxobutanoic acid + CoA + NAD+ <=> 2-Methylpropanoyl-CoA + CO2 + NADH + H+ (R01210, EC 1.2.1.25). Catalysed by 2-oxoisovalerate dehydrogenase E1 component subunit alpha: 112703016, 112715939, 112771329, 112784210; 2-oxoisovalerate dehydrogenase E1 component subunit beta: 112727794, 112748248, 112751128, 112802214; dihydrolipoyl dehydrogenase: 112703358, 112723153, 112723227, 112723240; 2-oxoisovalerate dehydrogenase E2 component (dihydrolipoyl transacylase): 112703707, 112723101.
* 2-Oxobutanoate <=> (S)-2-Aminobutanoate. (S)-2-Aminobutanoate + 2-Oxoglutarate <=> 2-Oxobutanoate + L-Glutamate (R10991, EC 2.6.1.42). Catalysed by branched-chain amino acid aminotransferase: 112706394, 112728658, 112728659, 112729468, 112766219, 112791346, 112791347, 112791348, 112800455.
* 2-Oxobutanoate <=> (S)-2-Aminobutanoate. L-Alanine + 2-Oxobutanoate <=> Pyruvate + (S)-2-Aminobutanoate (R10992, EC 2.6.1.44). Catalysed by alanine-glyoxylate transaminase / (R)-3-amino-2-methylpropionate-pyruvate transaminase: 112719918, 112728127, 112733266, 112743801, 112751474, 112791240, 112793367, 112797146.
* (S)-3-Methyl-2-oxopentanoic acid => (S)-2-Methylbutanoyl-CoA. (S)-3-Methyl-2-oxopentanoic acid + CoA + NAD+ <=> (S)-2-Methylbutanoyl-CoA + CO2 + NADH + H+ (R03171, EC 1.2.1.25). Catalysed by 2-oxoisovalerate dehydrogenase E1 component subunit alpha: 112703016, 112715939, 112771329, 112784210; 2-oxoisovalerate dehydrogenase E1 component subunit beta: 112727794, 112748248, 112751128, 112802214; dihydrolipoyl dehydrogenase: 112703358, 112723153, 112723227, 112723240; 2-oxoisovalerate dehydrogenase E2 component (dihydrolipoyl transacylase): 112703707, 112723101.
* Oxaloacetate <=> L-Aspartate. L-Aspartate + 2-Oxoglutarate <=> Oxaloacetate + L-Glutamate (R00355, EC 2.6.1.1). Catalysed by aspartate aminotransferase, chloroplastic: 112697536, 112755759; aspartate aminotransferase, cytoplasmic: 112716157, 112783205; aspartate aminotransferase, mitochondrial: 112737780, 112789911, 112789912.
* alpha-Isopropylmalate => (2R,3S)-3-Isopropylmalate. (2R,3S)-3-Isopropylmalate <=> alpha-Isopropylmalate (R10170, EC 4.2.1.33). Catalysed by 3-isopropylmalate/(R)-2-methylmalate dehydratase large subunit: 112708188, 112711361, 112779389, 112782993; 3-isopropylmalate/(R)-2-methylmalate dehydratase small subunit: 112709797, 112775576.
* (2R,3S)-3-Isopropylmalate => 4-Methyl-2-oxopentanoate. (2R,3S)-3-Isopropylmalate + NAD+ <=> 4-Methyl-2-oxopentanoate + CO2 + NADH + H+ (R10052, EC 1.1.1.85). Catalysed by 3-isopropylmalate dehydrogenase: 112703791, 112717958, 112730461, 112762461, 112770996.
* 4-Methyl-2-oxopentanoate <=> L-Leucine. L-Leucine + 2-Oxoglutarate <=> 4-Methyl-2-oxopentanoate + L-Glutamate (R01090, EC 2.6.1.42). Catalysed by branched-chain amino acid aminotransferase: 112706394, 112728658, 112728659, 112729468, 112766219, 112791346, 112791347, 112791348, 112800455.
* 4-Methyl-2-oxopentanoate => 3-Methylbutanoyl-CoA. 4-Methyl-2-oxopentanoate + CoA + NAD+ <=> 3-Methylbutanoyl-CoA + CO2 + NADH + H+ (R01651, EC 1.2.1.25). Catalysed by 2-oxoisovalerate dehydrogenase E1 component subunit alpha: 112703016, 112715939, 112771329, 112784210; 2-oxoisovalerate dehydrogenase E1 component subunit beta: 112727794, 112748248, 112751128, 112802214; dihydrolipoyl dehydrogenase: 112703358, 112723153, 112723227, 112723240; 2-oxoisovalerate dehydrogenase E2 component (dihydrolipoyl transacylase): 112703707, 112723101.
* L-Alanine <=> Pyruvate. L-Alanine + Glyoxylate <=> Pyruvate + Glycine (R00369, EC 2.6.1.44). Catalysed by alanine-glyoxylate transaminase / (R)-3-amino-2-methylpropionate-pyruvate transaminase: 112719918, 112728127, 112733266, 112743801, 112751474, 112791240, 112793367, 112797146; alanine-glyoxylate transaminase / serine-glyoxylate transaminase / serine-pyruvate transaminase: 112702092, 112765513; glutamate--glyoxylate aminotransferase: 112749967, 112801167.
* Indolylmethylthiohydroximate => Indolylmethyl-desulfoglucosinolate. Indolylmethylthiohydroximate + UDP-glucose <=> Indolylmethyl-desulfoglucosinolate + UDP (R08164, EC 2.4.1.195). Catalysed by N-hydroxythioamide S-beta-glucosyltransferase: 112750083, 112750681, 112801049, 112802569.
* 2-(2'-Methylthio)ethylmalic acid <=> 3-(2'-Methylthio)ethylmalic acid (R08620, EC 4.2.1.170). Catalysed by 3-isopropylmalate/(R)-2-methylmalate dehydratase large subunit: 112708188, 112711361, 112779389, 112782993.
* Links 2-Oxo-5-methylthiopentanoic acid and Homomethionine. 2-Oxo-5-methylthiopentanoic acid + L-Amino acid <=> Homomethionine + 2-Oxo acid (R08622, EC 2.6.1.-). Catalysed by branched-chain amino acid aminotransferase: 112706394, 112728658, 112728659, 112729468, 112766219, 112791346, 112791347, 112791348, 112800455.
* 4-Methylthiobutylthiohydroximate => 3-Methylthiopropyl-desulfoglucosinolate. 4-Methylthiobutylthiohydroximate + UDP-glucose <=> 3-Methylthiopropyl-desulfoglucosinolate + UDP (R08668, EC 2.4.1.195). Catalysed by N-hydroxythioamide S-beta-glucosyltransferase: 112750083, 112750681, 112801049, 112802569.
* 2-(3'-Methylthio)propylmalic acid <=> 3-(3'-Methylthio)propylmalic acid (R08624, EC 4.2.1.170). Catalysed by 3-isopropylmalate/(R)-2-methylmalate dehydratase large subunit: 112708188, 112711361, 112779389, 112782993.
* Links 2-Oxo-6-methylthiohexanoic acid and Dihomomethionine. 2-Oxo-6-methylthiohexanoic acid + L-Amino acid <=> Dihomomethionine + 2-Oxo acid (R08626, EC 2.6.1.-). Catalysed by branched-chain amino acid aminotransferase: 112706394, 112728658, 112728659, 112729468, 112766219, 112791346, 112791347, 112791348, 112800455.
* 2-(4'-Methylthio)butylmalic acid <=> 3-(4'-Methylthio)butylmalic acid (R08628, EC 4.2.1.170). Catalysed by 3-isopropylmalate/(R)-2-methylmalate dehydratase large subunit: 112708188, 112711361, 112779389, 112782993.
* 2-(5'-Methylthio)pentylmalic acid <=> 3-(5'-Methylthio)pentylmalic acid (R08634, EC 4.2.1.170). Catalysed by 3-isopropylmalate/(R)-2-methylmalate dehydratase large subunit: 112708188, 112711361, 112779389, 112782993.
* 2-(6'-Methylthio)hexylmalic acid <=> 3-(6'-Methylthio)hexylmalic acid (R08641, EC 4.2.1.170). Catalysed by 3-isopropylmalate/(R)-2-methylmalate dehydratase large subunit: 112708188, 112711361, 112779389, 112782993.
* 2-(7'-Methylthio)heptylmalic acid <=> 3-(7'-Methylthio)heptylmalic acid (R08645, EC 4.2.1.170). Catalysed by 3-isopropylmalate/(R)-2-methylmalate dehydratase large subunit: 112708188, 112711361, 112779389, 112782993.
* Phenylacetothiohydroximate => Benzyl-desulfoglucosinolate. UDP-glucose + Phenylacetothiohydroximate <=> UDP + Desulfoglucotropeolin (R03213, EC 2.4.1.195). Catalysed by N-hydroxythioamide S-beta-glucosyltransferase: 112750083, 112750681, 112801049, 112802569.

Modules complete in this genome:
* Valine/isoleucine biosynthesis, pyruvate => valine / 2-oxobutanoate => isoleucine (M00019)
* Ornithine biosynthesis, glutamate => ornithine (M00028)
* Citrate cycle, first carbon oxidation, oxaloacetate => 2-oxoglutarate (M00010)
* Citrate cycle, second carbon oxidation, 2-oxoglutarate => oxaloacetate (M00011)
* Leucine biosynthesis, 2-oxoisovalerate => 2-oxoisocaproate (M00432)
* Pyruvate oxidation, pyruvate => acetyl-CoA (M00307)
